One subsystem of AGORA2 Streptococcus oralis SK255, a genome-scale metabolic model of Streptococcus oralis SK255, version 2.01: 6 reactions and 13 genes.

- 4 Fe2+ + 4 H+ + O2 -> 4 Fe3+ + 2 H2O in the cytosol. Ferroxidase (EC 1.16.3.1), encoded by HMPREF9968_RS03700.
- ATP + GTP -> AMP + Guanosine 3-diphosphate 5-triphosphate + H+ in the cytosol. GTP diphosphokinase (EC 2.7.6.5), encoded by HMPREF9968_RS05245 or (WP_025171710.1 or WP_001123782.1 or HMPREF9968_RS12585 or WP_000151551.1 or HMPREF9968_RS04090 or WP_001084933.1).
- H2O + NMN -> phosphate + N-Ribosylnicotinamide in the cytosol. 5-Nucleotidase (dTMP) (EC 3.1.3.35, 3.1.3.5, 3.1.3.89), encoded by HMPREF9968_RS08190.
- ATP + Riboflavin -> ADP + FMN + H+ in the cytosol. Riboflavin Kinase (EC 2.7.1.26), encoded by 1005704.3.1128_17_19.peg.
- ATP + FMN + H+ -> FAD + Diphosphate in the cytosol. FMN Adenylyltransferase (EC 2.7.7.2), encoded by 1005704.3.1128_17_19.peg.
- FMN + H+ + NADH -> Reduced FMN + NAD+ in the cytosol. FMN reductase (EC 1.5.1.29), encoded by WP_000039641.1 or WP_000779604.1 or WP_000915937.1.

Subsystem: Vitamin B2 metabolism